NAD metabolism in Streptococcus agalactiae MRI Z1 200
Subsystem of AGORA2 Streptococcus agalactiae MRI Z1 200, a genome-scale metabolic model of Streptococcus agalactiae MRI Z1 200, version 2.01. It holds 14 reactions and 17 genes.

- ATP + NAD+ → ADP + H+ + NADP+ in the cytosol. NAD Kinase (EC 2.7.1.23), encoded by SAG0113_RS0104830.
- dTTP + NAD+ → dTDP + H+ + NADP+ in the cytosol. NAD kinase (dTTP) (EC 2.7.1.23), encoded by SAG0113_RS0104830.
- ATP + H+ + NMN → NAD+ + Diphosphate in the cytosol. nicotinamide-nucleotide adenylyltransferase (EC 2.7.7.1, 2.7.7.18), encoded by SAG0113_RS0108960.
- ADP + H+ + NMN → ATP + N-Ribosylnicotinamide in the cytosol. NMN phosphatase (EC 3.1.3.2), encoded by SAG0113_RS0104355.
- phosphate + N-Ribosylnicotinamide ⇌ H+ + Nicotinamide + alpha-D-Ribose 1-phosphate in the cytosol. Purine-Nucleoside Phosphorylase (EC 2.4.2.-, 2.4.2.1), encoded by (SAG0113_RS0102640 or SAG0113_RS0102650) or SAG0113_RS0102650 or (deoD [WP_000022113.1] or WP_000173383.1).
- H2O + Nicotinamide → Nicotinate + Ammonium in the cytosol. nicotinamidase (EC 3.5.1.19), encoded by SAG0113_RS0108900.
- H+ + Nicotinate + 5-Phospho-alpha-D-ribose 1-diphosphate → Nicotinate D-ribonucleotide + Diphosphate in the cytosol. NAPRTase (EC 2.4.2.11), encoded by WP_000276178.1 or SAG0113_RS0106415.
- ATP + H+ + Nicotinate D-ribonucleotide → Deamino-NAD+ + Diphosphate in the cytosol. Nicotinate-Nucleotide Adenylyltransferase (EC 2.7.7.1, 2.7.7.18), encoded by 1154837.3.1768_4.peg.
- ATP + Deamino-NAD+ + Ammonium → AMP + H+ + NAD+ + Diphosphate in the cytosol. NAD synthase (nh3) (EC 6.3.1.5, 6.3.5.1), encoded by 1154837.3.1266.peg.
- ATP + Deamino-NAD+ + L-glutamine + H2O → AMP + L-glutamate + H+ + NAD+ + Diphosphate in the cytosol. NAD Synthase (Glutamine-Hydrolysing) (EC 6.3.5.1), encoded by WP_001042254.1.
- 5,6-Dimethylbenzimidazole + Nicotinate D-ribonucleotide → N1-(5-Phospho-alpha-D-ribosyl)-5,6-dimethylbenzimidazole + H+ + Nicotinate in the cytosol. Nicotinate-nucleotide dimethylbenzimidazole phosphoribosyltransferase (EC 2.4.2.21), no gene assigned.
- H+ + Nicotinate + alpha-D-Ribose 1-phosphate ⇌ Nicotinate D-ribonucleoside + phosphate in the cytosol. nucleotide phosphatase (EC 2.4.2.1), encoded by (SAG0113_RS0102640 or SAG0113_RS0102650) or (WP_000173383.1 or deoD [WP_000022113.1]).
- H2O + Nicotinate D-ribonucleotide → Nicotinate D-ribonucleoside + phosphate in the cytosol. Nicotinate D-Ribonucleotide Phosphohydrolase (EC 3.1.3.-, 3.1.3.5), encoded by SAG0113_RS0100480.
- Hydrogen peroxide + H+ + NADH → 2 H2O + NAD+ in the cytosol. NADH peroxidase, encoded by (QOR44_RS01585 [WP_000137254.1] or SAG0113_RS0104065 or SAG0113_RS0106510) or (SAG0113_RS0106510 or SAG0113_RS0104065 or QOR44_RS01585 [WP_000137254.1]).

Genes: SAG0113_RS0104830, 1154837.3.1266.peg, WP_001042254.1, WP_000276178.1, SAG0113_RS0106415, SAG0113_RS0108960, SAG0113_RS0104355, SAG0113_RS0108900, 1154837.3.1768_4.peg, SAG0113_RS0102640, SAG0113_RS0102650, WP_000173383.1, deoD, QOR44_RS01585, SAG0113_RS0104065, SAG0113_RS0106510, SAG0113_RS0100480